Gut microbiome atlas model msp_0315: genome-scale metabolic model of Firmicutes bacterium CAG:145 (metagenomic species pangenome msp_0315)
An automatically built model of a metagenomic species pangenome from the Human Gut Microbiome Atlas. It has no gene rules.

The model has 1617 reactions, 1593 metabolites and 0 genes. Metabolites by compartment: cytosol 1446, boundary 146, extracellularC 1.
The model file names no subsystems; reactions are grouped by the subsystem or pathway that their identifiers have in BiGG, VMH, KEGG or MetaCyc, so a group may be only a fragment of its pathway.

Subsystems (reactions, genes):
- Reactions with no subsystem: 459, 0
- Transport: 157, 0
- Exchange and demand reactions: 137, 0
- Purine metabolism: 59, 0
- Pyrimidine metabolism: 51, 0
- Porphyrin and chlorophyll metabolism: 37, 0
- Fatty acid biosynthesis: 37, 0
- Cysteine and methionine metabolism: 27, 0
- Glycine, serine and threonine metabolism: 24, 0
- Arginine and proline metabolism: 23, 0
- Glycolysis / Gluconeogenesis: 22, 0
- Terpenoid backbone biosynthesis: 19, 0
- Pentose phosphate pathway: 18, 0
- Aminoacyl-tRNA biosynthesis: 18, 0
- Glycerophospholipid metabolism: 16, 0
- Valine, leucine and isoleucine degradation: 16, 0
- Alanine, aspartate and glutamate metabolism: 15, 0
- Glycerolipid metabolism: 15, 0
- One carbon pool by folate: 15, 0
- Amino sugar and nucleotide sugar metabolism: 14, 0
- Nicotinate and nicotinamide metabolism: 14, 0
- Galactose metabolism: 14, 0
- Pantothenate and CoA biosynthesis: 13, 0
- Lysine biosynthesis: 13, 0
- Phenylalanine, tyrosine and tryptophan biosynthesis: 13, 0
- Valine, leucine and isoleucine biosynthesis: 13, 0
- Drug metabolism - other enzymes: 13, 0
- Pyruvate metabolism: 11, 0
- Fatty Acid Degradation: 11, 0
- Citrate cycle (TCA cycle): 11, 0
- Propanoate metabolism: 11, 0
- Tryptophan metabolism: 11, 0
- Thiamine metabolism: 10, 0
- Butanoate metabolism: 10, 0
- Peptidoglycan biosynthesis: 10, 0
- Riboflavin metabolism: 9, 0
- Lysine degradation: 9, 0
- Ubiquinone and other terpenoid-quinone biosynthesis: 9, 0
- Fructose and mannose metabolism: 9, 0
- Fatty acid elongation: 9, 0
- Pentose and glucuronate interconversions: 8, 0
- Glyoxylate and dicarboxylate metabolism: 8, 0
- Phenylalanine metabolism: 8, 0
- Methane metabolism: 7, 0
- Histidine metabolism: 7, 0
- Ascorbate and aldarate metabolism: 7, 0
- Nitrogen metabolism: 6, 0
- Vitamin B6 metabolism: 6, 0
- beta-Alanine metabolism: 6, 0
- Streptomycin biosynthesis: 6, 0
- Tyrosine metabolism: 6, 0
- Chloroalkane and chloroalkene degradation: 6, 0
- Biosynthesis of unsaturated fatty acids: 6, 0
- alpha-Linolenic acid metabolism: 6, 0
- Aminobenzoate degradation: 5, 0
- Glutathione metabolism: 4, 0
- Folate biosynthesis: 4, 0
- Benzoate degradation: 4, 0
- Primary bile acid biosynthesis: 4, 0
- Lipopolysaccharide biosynthesis: 4, 0
- Limonene and pinene degradation: 4, 0
- D-Glutamine and D-glutamate metabolism: 3, 0
- D-Alanine metabolism: 3, 0
- Sulfur metabolism: 3, 0
- Cyanoamino acid metabolism: 3, 0
- Selenocompound metabolism: 3, 0
- Nitrotoluene degradation: 3, 0
- phytyl diphosphate biosynthesis: 3, 0
- Taurine and hypotaurine metabolism: 2, 0
- Starch and sucrose metabolism: 2, 0
- Carbon fixation in photosynthetic organisms: 2, 0
- Biotin metabolism: 2, 0
- Inositol phosphate metabolism: 2, 0
- L-idonate degradation: 2, 0
- Caprolactam degradation: 2, 0
- D-Arginine and D-ornithine metabolism: 2, 0
- Steroid biosynthesis: 2, 0
- Toluene degradation: 2, 0
- Butirosin and neomycin biosynthesis: 2, 0
- Naphthalene degradation: 2, 0
- Ether lipid metabolism: 2, 0
- Lipoic acid metabolism: 2, 0
- Geraniol degradation: 2, 0
- Retinol metabolism: 2, 0
- (aminomethyl)phosphonate degradation: 1, 0
- pyruvate fermentation to acetate and lactate I: 1, 0
- superoxide radicals degradation: 1, 0
- S-methyl-5-thio-alpha-D-ribose 1-phosphate degradation II: 1, 0
- glycerol degradation V: 1, 0
- Synthesis and degradation of ketone bodies: 1, 0
- 4-hydroxyphenylacetate degradation: 1, 0
- sedoheptulose bisphosphate bypass: 1, 0
- L-lysine biosynthesis I: 1, 0
- superpathway of pentose and pentitol degradation: 1, 0
- superpathway of seleno-compound metabolism: 1, 0
- oleate beta-oxidation (isomerase-dependent, yeast): 1, 0
- acetyl-CoA fermentation to butanoate II: 1, 0
- unsaturated, even numbered fatty acid beta-oxidation: 1, 0
- Phenylpropanoid biosynthesis: 1, 0
- Biosynthesis of ansamycins: 1, 0
- Metabolism of xenobiotics by cytochrome P450: 1, 0
- 2'-deoxymugineic acid phytosiderophore biosynthesis: 1, 0
- oxalate degradation II: 1, 0
- long-chain fatty acid activation: 1, 0
- S-adenosyl-L-methionine cycle I: 1, 0
- Glycosphingolipid biosynthesis - ganglio series: 1, 0
- Penicillin and cephalosporin biosynthesis: 1, 0
- UREA CYCLE: 1, 0
- vancomycin resistance I: 1, 0
- Styrene degradation: 1, 0
- heptadecane biosynthesis: 1, 0
- 9-decynoate biosynthesis: 1, 0
- enterobacterial common antigen biosynthesis: 1, 0
- superpathway of cytosolic glycolysis (plants), pyruvate dehydrogenase and TCA cycle: 1, 0
- superpathway of fatty acid biosynthesis II (plant): 1, 0
- superpathway of branched chain amino acid biosynthesis: 1, 0
- spermine and spermidine degradation I: 1, 0
- superpathway of phospholipid biosynthesis I (bacteria): 1, 0
- Sphingolipid metabolism: 1, 0
- Phosphonate and phosphinate metabolism: 1, 0
- sulfide oxidation III (persulfide dioxygenase): 1, 0
- ketogluconate metabolism: 1, 0
- ATP biosynthesis: 1, 0
- L-leucine degradation I: 1, 0

Biomass reaction Biomass_Bacteria: 54.613 H2O + 59.98 ATP + 0.001787 NAD + 4.5e-05 NADH + 0.000335 NADPH + 0.000112 NADP + 0.000168 CoA + 0.01128 NH3 + 0.000223 FAD + 0.000223 Pyridoxal phosphate + 0.000223 S-Adenosyl-L-methionine + 0.000279 Acetyl-CoA + 0.2557 L-Glutamate + 0.000223 Heme + 0.003008 Mn2+ + 0.5953 Glycine + 0.003008 Zn2+ + 0.4991 L-Alanine + 0.2091 GTP + 0.3334 L-Lysine + 0.2342 L-Aspartate + 0.000223 GSH + 0.00376 Sulfate + 0.2874 L-Arginine + 0.1298 CTP + 0.2557 L-Glutamine + 0.2097 L-Serine + 0.000223 TPP + 0.003008 Cu2+ + 0.1493 L-Methionine + 0.1401 UTP + 0.004512 Ca2+ + 0.05523 L-Tryptophan + 0.18 L-Phenylalanine + 0.134 L-Tyrosine + 3.1e-05 Malonyl-CoA + 9.8e-05 Succinyl-CoA + 0.08899 L-Cysteine + 0.000223 Tetrahydrofolate + 0.004512 Cl- + 0.4378 L-Leucine + 0.02481 dATP + 0.03327 Putrescine + 0.0921 L-Histidine + 0.000223 5-10-Methylenetetrahydrofolate + 0.2148 L-Proline + 0.2342 L-Asparagine + 0.003008 Co2+ + 0.4119 L-Valine + 0.2465 L-Threonine + 0.000223 10-Formyltetrahydrofolate + 0.000223 Chorismate + 0.000223 Riboflavin + 0.02561 dGTP + 0.007519 Mg + 0.006744 Spermidine + 0.2823 L-Isoleucine + 0.000223 5-Methyltetrahydrofolate + 0.02561 dCTP + 0.02481 TTP + 0.000223 Siroheme + 5.5e-05 Bactoprenyl diphosphate + 0.006767 Fe2+ + 0.006767 fe3 + 0.001345 two linked disacharide tripeptide murein units (uncrosslinked, middle of chain) + 0.000605 two disacharide linked murein units, tripeptide crosslinked tetrapeptide (A2pm->D-ala) (middle of chain) + 0.005381 two linked disacharide tetrapeptide murein units (uncrosslinked, middle of chain) + 0.005448 two disacharide linked murein units, tetrapeptide corsslinked tetrapeptide (A2pm->D-ala) (middle of chain) + 0.000673 three disacharide linked murein units (tetrapeptide crosslinked tetrapeptide (A2pm->D-ala) & tetrapeptide corsslinked tetrapeptide (A2pm->D-ala)) (middle of chain) => 59.81 ADP + 58.8062 Phosphate + 0.7498 PPi + 59.81 H+ + Biomass